Organism: Saccharomyces cerevisiae S288C
Source: YMDB

## Proteins
Probable 1-acyl-sn-glycerol-3-phosphate acyltransferase (SLC1, YDL052C, P33333); Glycerol-3-phosphate O-acyltransferase 1 (GPT1, YBL011W, P32784); Glycerol-3-phosphate O-acyltransferase 2 (GPT2, YKR067W, P36148); Lysophospholipid acyltransferase (ALE1, YOR175C, Q08548); CDP-diacylglycerol--glycerol-3-phosphate 3-phosphatidyltransferase (PGS1, YCL004W, P25578); Phosphatidate cytidylyltransferase (CDS1, YBR029C, P38221); Cardiolipin synthase (CRD1, YDL142C, Q07560); Lipase 5 (TGL5, YOR081C, Q12043); Lipase 4 (TGL4, YKR089C, P36165); Phosphatidylglycerophosphatase GEP4, mitochondrial (GEP4, YHR100C, P38812); Taz1p (N1NWI7); Cld1p (N1P9W4); Mitochondrial distribution and morphology protein 35 (MDM35, YKL053C-A, O60200); Mitochondrial distribution and morphology protein 10 (MDM10, YAL010C, P18409); Maintenance of mitochondrial morphology protein 1 (MMM1, YLL006W, P41800); Mitochondrial distribution and morphology protein 34 (MDM34, YGL219C, P53083); Phosphatidate cytidylyltransferase, mitochondrial (TAM41, YGR046W, P53230); Protein UPS1, mitochondrial (UPS1, YLR193C, Q05776); Lysophosphatidic acid:oleoyl-CoA acyltransferase 1 (LOA1, YPR139C, Q06508); Mitochondrial distribution and morphology protein 12 (MDM12, YOL009C, Q92328)

## Metabolites
Coenzyme A; Glycerol 3-phosphate; Pyrophosphate; LPA(16:0/0:0); Cytidine triphosphate; Palmityl-CoA; Dihydroxyacetone phosphate; Cytidine monophosphate; NADPH; NADP; hexadec-2-enoyl-CoA; palmitoyl-CoA; hydron; water; phosphate; PA(16:0/16:1(9Z)); CL(12:0/14:1(11Z)/22:0/22:0); 1-MLCL(0:0/16:0/16:0/16:0); 2-MLCL(16:0/16:0/16:0/0:0); CDP-DG(12:0/14:1(11Z)); CDP-DG(22:0/22:0); PA(12:0/14:1(11Z)); PGP(16:0/16:0); PG(16:0/16:0); Glycerone phosphate

## Reactions of these enzymes among the pathway's metabolites
1. PA(12:0/14:1(11Z)) + Hydrogen Ion + Cytidine triphosphate => Pyrophosphate + CDP-DG(12:0/14:1(11Z)); enzyme: Phosphatidate cytidylyltransferase (CDS1), Phosphatidate cytidylyltransferase, mitochondrial (TAM41)
2. CDP-DG(12:0/14:1(11Z)) + Glycerol 3-phosphate => PGP(16:0/16:0) + Hydrogen Ion + Cytidine monophosphate; enzyme: CDP-diacylglycerol--glycerol-3-phosphate 3-phosphatidyltransferase (PGS1)
3. PGP(16:0/16:0) + water => phosphate + PG(16:0/16:0); enzyme: Phosphatidylglycerophosphatase GEP4, mitochondrial (GEP4)
4. PG(16:0/16:0) + CDP-DG(22:0/22:0) => Cytidine monophosphate + Hydrogen Ion + CL(12:0/14:1(11Z)/22:0/22:0); enzyme: Cardiolipin synthase (CRD1)
5. CL(12:0/14:1(11Z)/22:0/22:0) => 1-MLCL(0:0/16:0/16:0/16:0); enzyme: Cld1p (N1P9W4)
6. 2-MLCL(16:0/16:0/16:0/0:0) => CL(12:0/14:1(11Z)/22:0/22:0); enzyme: Taz1p (N1NWI7)

Pathway: Cardiolipin Biosynthesis CL(12:0/14:1(11Z)/22:0/22:0) (PW006560)